output_orthofinder_from_HS (PaulineGHG/aucomana): ubiquinol-10 biosynthesis (prokaryotic)
Organism: an organism or community that the file does not name
3 reactions and 3 genes.

1. 4-hydroxybenzoate polyprenyl transferase (RXN-9230)
   all-trans-decaprenyl diphosphate + 4-Hydroxybenzoate => 4-hydroxy-3-decaprenylbenzoate + diphosphate  (cytosol)
   Genes: SF4165

2. 2-polyprenylphenol 6-hydroxylase (RXN-9232)
   2-decaprenylphenol + dioxygen + NADPH + H+ => 3-(all-trans-decaprenyl)benzene-1,2-diol + H2O + NADP+  (cytosol)
   Genes: SF3913

3. 3-demethylubiquinone-9 3-O-methyltransferase (RXN-9237)
   S-adenosyl-L-methionine + 3-demethylubiquinol-10 => H+ + ubiquinol-10 + S-adenosyl-L-homocysteine  (cytosol)
   Genes: SF2312

Genes: SF4165, SF3913, SF2312